Path2Models BMID000000141870: Porphyrin and chlorophyll metabolism
Organism: Bacillus cellulosilyticus (strain ATCC 21833 / DSM 2522 / FERM P-1141 / JCM 9156 / N-4)
23 reactions and 41 genes.
The model assigns no subsystems; reactions are grouped by the KEGG pathway of their KEGG reaction, so a group may be only a fragment of its pathway. Arrows are two-way because the pipeline did not curate directions.

- bis(beta-glucosyluronate)bilirubin + 2 H2O + 3 AH2 <=> 2 D-glucopyranuronate + 3 an oxidized electron acceptor + D-Urobilinogen in the intracellular. Bilirubin beta-diglucuronide glucuronosohydrolase (EC 1.-.-.-, 3.2.1.31), encoded by Bcell_0684.
- H2O + heme b + Farnesyl diphosphate <=> diphosphate(3-) + ferroheme o in the intracellular. protoheme IX farnesyltransferase (EC 2.5.1.-), encoded by Bcell_2315 or Bcell_2641 or MetaCyc_GHTT_2393_MONOMER or MetaCyc_GHTT_2725_MONOMER.
- ferroheme o <=> heme a in the intracellular. R07412, encoded by Bcell_2642.
- ATP + L-glutamate + tRNA(Glu) <=> diphosphate(3-) + AMP + L-glutamyl-tRNA(Glu) in the intracellular. L-glutamate:tRNA(Glu) ligase (AMP-forming) (EC 6.1.1.17, 6.1.1.24), encoded by Bcell_0093 or MetaCyc_GHTT_117_MONOMER.
- H(+) + NADPH + L-glutamyl-tRNA(Glu) <=> (S)-4-amino-5-oxopentanoic acid zwitterion + NADP(+) + tRNA(Glu) in the intracellular. L-glutamate-semialdehyde: NADP+ oxidoreductase(L-glutamyl-tRNA(Glu)-forming) (EC 1.2.1.70), encoded by Bcell_3130 or MetaCyc_GHTT_3216_MONOMER.
- 5-aminolevulinate <=> (S)-4-amino-5-oxopentanoic acid zwitterion in the intracellular. (S)-4-Amino-5-oxopentanoate 4,5-aminomutase (EC 5.4.3.8), encoded by Bcell_0986 or Bcell_2975 or Bcell_3125 or MetaCyc_GHTT_1031_MONOMER or MetaCyc_GHTT_3211_MONOMER.
- 2 H(+) + heme b <=> Fe(2+) + Protoporphyrin in the intracellular. protoheme ferro-lyase (protoporphyrin-forming) (EC 4.99.1.1), encoded by Bcell_1480 or Bcell_3737 or MetaCyc_GHTT_1545_MONOMER or MetaCyc_GHTT_3847_MONOMER.
- 4 H(+) + 4 Fe(2+) + dioxygen <=> 4 Fe(3+) + 2 H2O in the intracellular. Fe(II):oxygen oxidoreductase (EC 1.16.3.1), encoded by Bcell_1207 or MetaCyc_GHTT_1271_MONOMER.
- H(+) + 2 H(+) + siroheme <=> Fe(2+) + sirohydrochlorin in the intracellular. S-Adenosyl-L-methionine:uroporphyrin-III C-methyltransferase (EC 4.99.1.4), encoded by Bcell_0878 or MetaCyc_GHTT_923_MONOMER.
- H(+) + NADH(2-) + sirohydrochlorin <=> NAD(+) + dihydrosirohydrochlorin in the intracellular. S-Adenosyl-L-methionine:uroporphyrin-III C-methyltransferase (EC 1.3.1.76, 2.1.1.107), encoded by Bcell_0878.
- H(+) + 2 S-adenosyl-L-homocysteine + dihydrosirohydrochlorin <=> 2 S-adenosyl-L-methionine + uroporphyrinogen III(8-) in the intracellular. S-adenosyl-L-methionine:uroporphyrin-III C-methyltransferase (EC 2.1.1.107), encoded by Bcell_0249 or Bcell_0876 or Bcell_3349.
- 2 CO(2) + 2 5'-deoxyadenosine + protoporphyrinogen(2-) + 2 L-methionine zwitterion <=> 2 S-adenosyl-L-methionine + coproporphyrinogen III(4-) in the intracellular. coproporphyrinogen-III:S-adenosyl-L-methionine oxidoreductase(decarboxylating) (EC 1.3.99.22), encoded by Bcell_1455 or Bcell_1585 or MetaCyc_GHTT_1651_MONOMER or MetaCyc_GHTT_1520_MONOMER.
- 4 H(+) + uroporphyrinogen III(8-) <=> 4 CO(2) + coproporphyrinogen III(4-) in the intracellular. Uroporphyrinogen-III carboxy-lyase (EC 4.1.1.37), encoded by Bcell_1479 or MetaCyc_GHTT_1544_MONOMER.
- 4 H(+) + uroporphyrinogen I <=> 4 CO(2) + coproporphyrinogen I in the intracellular. Uroporphyrinogen I carboxy-lyase (EC 4.1.1.37), encoded by Bcell_1479 or MetaCyc_GHTT_1544_MONOMER.
- 2 H(+) + dioxygen + coproporphyrinogen III(4-) <=> 2 CO(2) + 2 H2O + protoporphyrinogen(2-) in the intracellular. Coproporphyrinogen:oxygen oxidoreductase(decarboxylating) (EC 1.3.3.3), encoded by Bcell_1455 or Bcell_1585.
- 3 hydrogen peroxide + Protoporphyrin <=> protoporphyrinogen(2-) + 3 dioxygen in the intracellular. protoporphyrinogen-IX:oxygen oxidoreductase (EC 1.3.3.4), encoded by Bcell_1481 or Bcell_0624 or MetaCyc_GHTT_1546_MONOMER.
- Protoporphyrin + 3 Menaquinol <=> protoporphyrinogen(2-) + 3 Menaquinone in the intracellular. protoporphyrinogen IX:menaquinone oxidoreductase (EC 1.3.5.3), encoded by Bcell_0624 or Bcell_1481.
- H2O + uroporphyrinogen III(8-) <=> preuroporphyrinogen(8-) in the intracellular. Hydroxymethylbilane hydro-lyase(cyclizing) (EC 4.2.1.75), encoded by Bcell_0249 or Bcell_3127.
- H2O + 4 porphobilinogen(1-) <=> 4 NH4(+) + preuroporphyrinogen(8-) in the intracellular. porphobilinogen:(4-[2-carboxyethyl]-3-[carboxymethyl]pyrrol-2-yl)methyltransferase (hydrolysing) (EC 2.5.1.61, 4.2.1.24, 4.3.1.8), encoded by Bcell_3128.
- H(+) + 2 H2O + porphobilinogen(1-) <=> 2 5-aminolevulinate in the intracellular. 5-aminolevulinate hydro-lyase (adding 5-aminolevulinate and cyclizing; porphobilinogen-forming) (EC 4.2.1.24), encoded by Bcell_3126 or MetaCyc_GHTT_3212_MONOMER.
- H(+) + ATP + cob(I)alamin <=> triphosphate(4-) + adenosylcobalamin in the intracellular. ATP:cob(I)alamin Co-beta-adenosyltransferase (EC 2.5.1.17), encoded by MetaCyc_GHTT_1898_MONOMER.
- H(+) + cob(I)inamide + ATP <=> triphosphate(4-) + adenosylcobinamide in the intracellular. ATP:cobinamide Cobeta-adenosyltransferase (EC 2.5.1.17), encoded by MetaCyc_GHTT_1898_MONOMER.
- 2 H2O + 2 ATP + 2 L-glutamine zwitterion + hydrogenobyrinate <=> 2 H(+) + 2 ADP + 2 L-glutamate + 2 phosphate + hydrogenobyrinate a,c-diamide in the intracellular. R05224 (EC 6.3.5.9), encoded by MetaCyc_GHTT_2562_MONOMER.

Genes: Bcell_1455, Bcell_1585, MetaCyc_GHTT_1651_MONOMER, MetaCyc_GHTT_1520_MONOMER, Bcell_0684, Bcell_2315, Bcell_2641, MetaCyc_GHTT_2393_MONOMER, MetaCyc_GHTT_2725_MONOMER, Bcell_1480, Bcell_3737, MetaCyc_GHTT_1545_MONOMER, MetaCyc_GHTT_3847_MONOMER, Bcell_1207, MetaCyc_GHTT_1271_MONOMER, Bcell_1481, Bcell_0624, MetaCyc_GHTT_1546_MONOMER, Bcell_1479, MetaCyc_GHTT_1544_MONOMER, Bcell_0249, Bcell_3127, Bcell_0876, Bcell_3349, Bcell_3128, Bcell_3126, MetaCyc_GHTT_3212_MONOMER, Bcell_0986, Bcell_2975, Bcell_3125, MetaCyc_GHTT_1031_MONOMER, MetaCyc_GHTT_3211_MONOMER, Bcell_3130, MetaCyc_GHTT_3216_MONOMER, Bcell_0878, MetaCyc_GHTT_923_MONOMER, Bcell_2642, Bcell_0093, MetaCyc_GHTT_117_MONOMER, MetaCyc_GHTT_1898_MONOMER, MetaCyc_GHTT_2562_MONOMER